One subsystem of 2014_06_23_model (marichards/methanococcus), a genome-scale metabolic model of an organism or community that the file does not name: 7 reactions and 8 genes.
The model file names no subsystems; reactions are grouped by the subsystem or pathway that their identifiers have in BiGG, VMH, KEGG or MetaCyc, so a group may be only a fragment of its pathway.

reaction | equation | compartment | EC | gene rule | PMID
(S)-malate:NAD+ oxidoreductase | L-Malate + NAD ⇌ H + Oxaloacetate + NADH | cytosol | 1.1.1.299, 1.1.1.37 | mmp0645 | -
Citrate oxaloacetate-lyase ((pro-3S)-CH2COO- -> acetyl-CoA) | H + CoA + Citrate ⇌ Acetyl-CoA + H2O + Oxaloacetate | cytosol | 2.3.3.1, 2.3.3.16, 2.3.3.3 | - | -
(S)-Malate hydro-lyase | L-Malate ⇌ Fumarate + H2O | cytosol | 4.2.1.2 | mmp130 or mmp1548 | -
Succinate:CoA ligase (ADP-forming) | CoA + Succinate + ATP ⇌ Phosphate + ADP + Succinyl-CoA | cytosol | 6.2.1.5 | mmp01105 and mmp0955 | -
Pyruvate:carbon-dioxide ligase (ADP-forming) | ATP + H2CO3 + Pyruvate → H + Phosphate + Oxaloacetate + ADP | cytosol | 6.4.1.1 | mmp0340 and mmp0341 | -
Citrate hydrolase | Citrate ⇌ H2O + cis-Aconitate | cytosol | 4.2.1.3, 4.2.1.4 | mmp1480 | -
Isocitrate hydrolase | H2O + cis-Aconitate ⇌ D-threo-Isocitrate | cytosol | 4.2.1.3 | mmp1480 | -

Genes: mmp0645, mmp130, mmp1548, mmp01105, mmp0955, mmp0340, mmp0341, mmp1480

Subsystem: Citrate cycle (TCA cycle)